One subsystem of iBT721 (Lactobacillus_reuteri_MM41A_GEM), a genome-scale metabolic model of Lactiplantibacillus plantarum WCFS1: 8 reactions and 8 genes.
The model file names no subsystems; reactions are grouped by the subsystem or pathway that their identifiers have in BiGG, VMH, KEGG or MetaCyc, so a group may be only a fragment of its pathway.

reaction | equation | compartment | EC | gene rule | PMID
alanine racemase | L-Alanine ⇌ D-Alanine | cytosol | 5.1.1.1 | lp_0523 | -
L alanine transaminase | 2-Oxoglutarate + L-Alanine ⇌ L-Glutamate + pyruvate | cytosol | 2.6.1.2 | - | -
aspartate transaminase | 2-Oxoglutarate + L-Aspartate ⇌ L-Glutamate + Oxaloacetate | cytosol | 2.6.1.1 | lp_1739 | -
aspartase racemase | D-aspartate(1-) ⇌ L-Aspartate | cytosol | 5.1.1.13 | lp_1523 | -
asparagine synthase glutamine hydrolysing | L-Aspartate + ATP(4-) + L-Glutamine + H2O → AMP + L-Asparagine + L-Glutamate + H+ + Diphosphate | cytosol | 6.3.5.4 | lp_0980 or lp_3085 | -
L asparaginase | L-Asparagine + H2O → L-Aspartate + Ammonium | cytosol | 3.5.1.1, 3.5.1.38, 3.5.5.4 | lp_2738 | -
asparagine synthetase | L-Aspartate + ATP(4-) + Ammonium → AMP + L-Asparagine + H+ + Diphosphate | cytosol | 6.3.1.1, 6.3.5.4 | lp_0957 | -
L aspartase | L-Aspartate → Fumarate + Ammonium | cytosol | 4.3.1.1 | lp_2830 | -

Subsystem: Alanine and Aspartate Metabolism